One subsystem of filtered-Reactions.tbl (DriesClose/Validation-PaRMMoSaHN), a genome-scale metabolic model of an organism or community that the file does not name: 3 reactions.

1. Acetate:CoA ligase (AMP-forming), EC 6.2.1.1
   ATP + CoA + Acetate → PPi + H+ + AMP + Acetyl-CoA  (cytosol)
   KEGG R00235; MetaNetX MNXR95413

2. ATP:acetate adenylyltransferase, EC 6.2.1.1
   ATP + Acetate → PPi + Acetyl adenylate  (cytosol)
   KEGG R00316; MetaNetX MNXR105307

3. acetyl adenylate:CoA acetyltransferase, EC 6.2.1.1
   CoA + Acetyl adenylate → H+ + AMP + Acetyl-CoA  (cytosol)
   KEGG R00236; MetaNetX MNXR105304

Subsystem: adlupulone and adhumulone biosynthesis